# Biosynthesis of secondary metabolites - Candidatus Nitrososphaera evergladensis (part 1 of 2)
KEGG pathway nev01110
Organism: Candidatus Nitrososphaera evergladensis (Prokaryotes > Archaea > Nitrososphaerota > Nitrososphaera)
Projected from a reference pathway through KEGG orthologs, so not all of it need apply to this organism.
Class: Pathway map

Valine/isoleucine biosynthesis, pyruvate => valine / 2-oxobutanoate => isoleucine (module M00019, complete in this genome)
1) Pyruvate <=> (S)-2-Acetolactate. (S)-2-Acetolactate + CO2 <=> 2 Pyruvate (R00226, EC 2.2.1.6). Catalysed by acetolactate synthase I/II/III large subunit: NTE_02178; acetolactate synthase I/III small subunit: NTE_02177.
2) (S)-2-Acetolactate <=> 3-Hydroxy-3-methyl-2-oxobutanoic acid (R05071, EC 1.1.1.86). Catalysed by ketol-acid reductoisomerase: NTE_01112.
3) 3-Hydroxy-3-methyl-2-oxobutanoic acid <=> (R)-2,3-Dihydroxy-3-methylbutanoate. (R)-2,3-Dihydroxy-3-methylbutanoate + NADP+ <=> 3-Hydroxy-3-methyl-2-oxobutanoic acid + NADPH + H+ (R04440, EC 1.1.1.86). Catalysed by ketol-acid reductoisomerase: NTE_01112.
Alternative to steps 2-3: (S)-2-Acetolactate => (R)-2,3-Dihydroxy-3-methylbutanoate. (R)-2,3-Dihydroxy-3-methylbutanoate + NADP+ <=> (S)-2-Acetolactate + NADPH + H+ (R04439, EC 1.1.1.86). Catalysed by ketol-acid reductoisomerase: NTE_01112.
4) (R)-2,3-Dihydroxy-3-methylbutanoate <=> 3-Methyl-2-oxobutanoic acid. (R)-2,3-Dihydroxy-3-methylbutanoate <=> 3-Methyl-2-oxobutanoic acid + H2O (R04441, EC 4.2.1.9). Catalysed by dihydroxy-acid dehydratase: NTE_01783.
5) 3-Methyl-2-oxobutanoic acid <=> L-Valine. L-Valine + 2-Oxoglutarate <=> 3-Methyl-2-oxobutanoic acid + L-Glutamate (R01214, EC 2.6.1.42). Catalysed by branched-chain amino acid aminotransferase: NTE_00018, NTE_02306.
6) New starting compound: 2-Oxobutanoate <=> (S)-2-Aceto-2-hydroxybutanoate. Pyruvate + 2-Oxobutanoate <=> (S)-2-Aceto-2-hydroxybutanoate + CO2 (R08648, EC 2.2.1.6). Catalysed by acetolactate synthase I/II/III large subunit: NTE_02178; acetolactate synthase I/III small subunit: NTE_02177.
7) (S)-2-Aceto-2-hydroxybutanoate <=> (R)-3-Hydroxy-3-methyl-2-oxopentanoate (R05069, EC 1.1.1.86). Catalysed by ketol-acid reductoisomerase: NTE_01112.
8) (R)-3-Hydroxy-3-methyl-2-oxopentanoate <=> (R)-2,3-Dihydroxy-3-methylpentanoate. (R)-2,3-Dihydroxy-3-methylpentanoate + NADP+ <=> (R)-3-Hydroxy-3-methyl-2-oxopentanoate + NADPH + H+ (R05068, EC 1.1.1.86). Catalysed by ketol-acid reductoisomerase: NTE_01112.
9) (R)-2,3-Dihydroxy-3-methylpentanoate <=> (S)-3-Methyl-2-oxopentanoic acid. (R)-2,3-Dihydroxy-3-methylpentanoate <=> (S)-3-Methyl-2-oxopentanoic acid + H2O (R05070, EC 4.2.1.9). Catalysed by dihydroxy-acid dehydratase: NTE_01783.
10) (S)-3-Methyl-2-oxopentanoic acid <=> L-Isoleucine. L-Isoleucine + 2-Oxoglutarate <=> (S)-3-Methyl-2-oxopentanoic acid + L-Glutamate (R02199, EC 2.6.1.42). Catalysed by branched-chain amino acid aminotransferase: NTE_00018, NTE_02306.

C5 isoprenoid biosynthesis, mevalonate pathway, archaea (module M00849, complete in this genome)
1) Acetyl-CoA <=> Acetoacetyl-CoA. 2 Acetyl-CoA <=> CoA + Acetoacetyl-CoA (R00238, EC 2.3.1.9). Catalysed by acetyl-CoA C-acetyltransferase: NTE_00104, NTE_01815.
2) Acetoacetyl-CoA + Acetyl-CoA <=> (S)-3-Hydroxy-3-methylglutaryl-CoA. (S)-3-Hydroxy-3-methylglutaryl-CoA + CoA <=> Acetyl-CoA + H2O + Acetoacetyl-CoA (R01978, EC 2.3.3.10). Catalysed by hydroxymethylglutaryl-CoA synthase: NTE_01316.
3) (S)-3-Hydroxy-3-methylglutaryl-CoA <=> (R)-Mevalonate. (R)-Mevalonate + CoA + 2 NAD+ <=> (S)-3-Hydroxy-3-methylglutaryl-CoA + 2 NADH + 2 H+ (R02081, EC 1.1.1.88). Catalysed by hydroxymethylglutaryl-CoA reductase: NTE_03194.
4) (R)-Mevalonate <=> (R)-5-Phosphomevalonate. ATP + (R)-Mevalonate <=> ADP + (R)-5-Phosphomevalonate (R02245, EC 2.7.1.36). Catalysed by mevalonate kinase: NTE_02597.
5) (R)-5-Phosphomevalonate <=> trans-Anhydromevalonate 5-phosphate. (R)-5-Phosphomevalonate <=> trans-Anhydromevalonate 5-phosphate + H2O (R12894, EC 4.2.1.182). Catalysed by phosphomecalonate degydratase small subunit: NTE_02685; phosphomecalonate degydratase large subunit: NTE_02684.
6) trans-Anhydromevalonate 5-phosphate <=> Isopentenyl phosphate. trans-Anhydromevalonate 5-phosphate <=> Isopentenyl phosphate + CO2 (R12895, EC 4.1.1.126). Catalysed by flavin prenyltransferase: NTE_00635; anhydromevalonate phosphate decarboxylase: NTE_02706.
7) From the product of step 3: (R)-Mevalonate <=> (R)-Mevalonate 3-phosphate. Reaction R10779. No gene is listed for this step.
8) (R)-Mevalonate 3-phosphate <=> (R)-Mevalonate 3,5-bisphosphate. Reaction R10780. No gene is listed for this step.
9) (R)-Mevalonate 3,5-bisphosphate <=> Isopentenyl phosphate. Reaction R10781. No gene is listed for this step.
10) Isopentenyl phosphate <=> Isopentenyl diphosphate. ATP + Isopentenyl phosphate <=> ADP + Isopentenyl diphosphate (R10093, EC 2.7.4.26). Catalysed by isopentenyl phosphate kinase: NTE_02263.
11) Isopentenyl diphosphate <=> Dimethylallyl diphosphate (R01123, EC 5.3.3.2). Catalysed by isopentenyl-diphosphate Delta-isomerase: NTE_02264.

Threonine biosynthesis, aspartate => homoserine => threonine (module M00018, complete in this genome)
1) L-Aspartate <=> 4-Phospho-L-aspartate. ATP + L-Aspartate <=> ADP + 4-Phospho-L-aspartate (R00480, EC 2.7.2.4). Catalysed by aspartate kinase: NTE_00019, NTE_00933.
2) 4-Phospho-L-aspartate <=> L-Aspartate 4-semialdehyde. L-Aspartate 4-semialdehyde + Orthophosphate + NADP+ <=> 4-Phospho-L-aspartate + NADPH + H+ (R02291, EC 1.2.1.11). Catalysed by aspartate-semialdehyde dehydrogenase: NTE_03113.
3) L-Aspartate 4-semialdehyde <=> L-Homoserine. L-Homoserine + NAD+ <=> L-Aspartate 4-semialdehyde + NADH + H+ (R01773, EC 1.1.1.3). Catalysed by homoserine dehydrogenase: NTE_01853. Alternatively: L-Homoserine + NADP+ <=> L-Aspartate 4-semialdehyde + NADPH + H+ (R01775, EC 1.1.1.3). Catalysed by homoserine dehydrogenase: NTE_01853.
4) L-Homoserine <=> O-Phospho-L-homoserine. ATP + L-Homoserine <=> ADP + O-Phospho-L-homoserine (R01771, EC 2.7.1.39). Catalysed by homoserine kinase: NTE_02212.
5) O-Phospho-L-homoserine <=> L-Threonine. O-Phospho-L-homoserine + H2O <=> L-Threonine + Orthophosphate (R01466, EC 4.2.3.1). Catalysed by threonine synthase: NTE_00076, NTE_01785.

Leucine biosynthesis, 2-oxoisovalerate => 2-oxoisocaproate (module M00432, complete in this genome)
1) 3-Methyl-2-oxobutanoic acid + Acetyl-CoA <=> alpha-Isopropylmalate. alpha-Isopropylmalate + CoA <=> Acetyl-CoA + 3-Methyl-2-oxobutanoic acid + H2O (R01213, EC 2.3.3.13). Catalysed by 2-isopropylmalate synthase: NTE_02176.
2) alpha-Isopropylmalate <=> (2R,3S)-3-Isopropylmalate. alpha-Isopropylmalate <=> 2-Isopropylmaleate + H2O (R03968, EC 4.2.1.33). Catalysed by 3-isopropylmalate/(R)-2-methylmalate dehydratase large subunit: NTE_01255, NTE_02326; 3-isopropylmalate/(R)-2-methylmalate dehydratase small subunit: NTE_01254, NTE_02327. Then: (2R,3S)-3-Isopropylmalate <=> 2-Isopropylmaleate + H2O (R04001, EC 4.2.1.33). Catalysed by 3-isopropylmalate/(R)-2-methylmalate dehydratase large subunit: NTE_01255, NTE_02326; 3-isopropylmalate/(R)-2-methylmalate dehydratase small subunit: NTE_01254, NTE_02327.
3) (2R,3S)-3-Isopropylmalate => 4-Methyl-2-oxopentanoate. (2R,3S)-3-Isopropylmalate + NAD+ <=> (2S)-2-Isopropyl-3-oxosuccinate + NADH + H+ (R04426, EC 1.1.1.85). Catalysed by 3-isopropylmalate dehydrogenase: NTE_02175. Then: 4-Methyl-2-oxopentanoate + CO2 <=> (2S)-2-Isopropyl-3-oxosuccinate (R01652). Non-enzymatic.

C10-C20 isoprenoid biosynthesis, bacteria (module M00364, complete in this genome)
1) Dimethylallyl diphosphate + Isopentenyl diphosphate <=> Geranyl diphosphate. Dimethylallyl diphosphate + Isopentenyl diphosphate <=> Diphosphate + Geranyl diphosphate (R01658, EC 2.5.1.1). Catalysed by geranylgeranyl diphosphate synthase, type I: NTE_02265.
2) Geranyl diphosphate + Isopentenyl diphosphate <=> trans,trans-Farnesyl diphosphate. Geranyl diphosphate + Isopentenyl diphosphate <=> Diphosphate + trans,trans-Farnesyl diphosphate (R02003, EC 2.5.1.10). Catalysed by geranylgeranyl diphosphate synthase, type I: NTE_02265.
3) trans,trans-Farnesyl diphosphate + Isopentenyl diphosphate <=> Geranylgeranyl diphosphate. trans,trans-Farnesyl diphosphate + Isopentenyl diphosphate <=> Diphosphate + Geranylgeranyl diphosphate (R02061, EC 2.5.1.29). Catalysed by geranylgeranyl diphosphate synthase, type I: NTE_02265.

Histidine biosynthesis, PRPP => histidine (module M00026, partly present)
1) 5-Phospho-alpha-D-ribose 1-diphosphate <=> 1-(5-Phospho-D-ribosyl)-ATP. 1-(5-Phospho-D-ribosyl)-ATP + Diphosphate <=> ATP + 5-Phospho-alpha-D-ribose 1-diphosphate (R01071, EC 2.4.2.17). Catalysed by ATP phosphoribosyltransferase: NTE_03195.
2) 1-(5-Phospho-D-ribosyl)-ATP <=> Phosphoribosyl-AMP. Reaction R04035. No gene is listed for this step.
3) Phosphoribosyl-AMP <=> 5-(5-Phospho-D-ribosylaminoformimino)-1-(5-phosphoribosyl)-imidazole-4-carboxamide. Phosphoribosyl-AMP + H2O <=> 5-(5-Phospho-D-ribosylaminoformimino)-1-(5-phosphoribosyl)-imidazole-4-carboxamide (R04037, EC 3.5.4.19). Catalysed by phosphoribosyl-AMP cyclohydrolase: NTE_00075.
4) 5-(5-Phospho-D-ribosylaminoformimino)-1-(5-phosphoribosyl)-imidazole-4-carboxamide <=> N-(5'-Phospho-D-1'-ribulosylformimino)-5-amino-1-(5''-phospho-D-ribosyl)-4-imidazolecarboxamide (R04640, EC 5.3.1.16). Catalysed by phosphoribosylformimino-5-aminoimidazole carboxamide ribotide isomerase: NTE_03203.
5) N-(5'-Phospho-D-1'-ribulosylformimino)-5-amino-1-(5''-phospho-D-ribosyl)-4-imidazolecarboxamide <=> D-erythro-1-(Imidazol-4-yl)glycerol 3-phosphate. N-(5'-Phospho-D-1'-ribulosylformimino)-5-amino-1-(5''-phospho-D-ribosyl)-4-imidazolecarboxamide + L-Glutamine <=> D-erythro-1-(Imidazol-4-yl)glycerol 3-phosphate + 1-(5'-Phosphoribosyl)-5-amino-4-imidazolecarboxamide + L-Glutamate (R04558, EC 4.3.2.10). Catalysed by imidazole glycerol-phosphate synthase subunit HisF: NTE_03204; imidazole glycerol-phosphate synthase subunit HisH: NTE_03202.
6) D-erythro-1-(Imidazol-4-yl)glycerol 3-phosphate <=> 3-(Imidazol-4-yl)-2-oxopropyl phosphate. D-erythro-1-(Imidazol-4-yl)glycerol 3-phosphate <=> 3-(Imidazol-4-yl)-2-oxopropyl phosphate + H2O (R03457, EC 4.2.1.19). Catalysed by imidazoleglycerol-phosphate dehydratase: NTE_03201.
7) 3-(Imidazol-4-yl)-2-oxopropyl phosphate <=> L-Histidinol phosphate. L-Histidinol phosphate + 2-Oxoglutarate <=> 3-(Imidazol-4-yl)-2-oxopropyl phosphate + L-Glutamate (R03243, EC 2.6.1.9). Catalysed by histidinol-phosphate aminotransferase: NTE_03197, NTE_03527.
8) L-Histidinol phosphate <=> L-Histidinol. Reaction R03013. No gene is listed for this step.
9) L-Histidinol <=> L-Histidinal. L-Histidinol + NAD+ <=> L-Histidinal + NADH + H+ (R03012, EC 1.1.1.23). Catalysed by histidinol dehydrogenase: NTE_03196.
10) L-Histidinal <=> L-Histidine. L-Histidinal + H2O + NAD+ <=> L-Histidine + NADH + H+ (R01163, EC 1.1.1.23). Catalysed by histidinol dehydrogenase: NTE_03196.

Siroheme biosynthesis, glutamyl-tRNA => siroheme (module M00846, partly present)
1) L-Glutamyl-tRNA(Glu) <=> (S)-4-Amino-5-oxopentanoate. L-Glutamyl-tRNA(Glu) + NADPH + H+ <=> (S)-4-Amino-5-oxopentanoate + tRNA(Glu) + NADP+ (R04109, EC 1.2.1.70). Catalysed by glutamyl-tRNA reductase: NTE_01382.
2) (S)-4-Amino-5-oxopentanoate <=> 5-Aminolevulinate. 5-Aminolevulinate <=> (S)-4-Amino-5-oxopentanoate (R02272, EC 5.4.3.8). Catalysed by glutamate-1-semialdehyde 2,1-aminomutase: NTE_01013, NTE_01450.
3) 5-Aminolevulinate <=> Porphobilinogen. 2 5-Aminolevulinate <=> Porphobilinogen + 2 H2O (R00036, EC 4.2.1.24). Catalysed by porphobilinogen synthase: NTE_00765, NTE_01381.
4) Porphobilinogen <=> Hydroxymethylbilane. 4 Porphobilinogen + H2O <=> Hydroxymethylbilane + 4 Ammonia (R00084, EC 2.5.1.61). Catalysed by hydroxymethylbilane synthase: NTE_01012.
5) Hydroxymethylbilane <=> Uroporphyrinogen III. Hydroxymethylbilane <=> Uroporphyrinogen III + H2O (R03165, EC 4.2.1.75). Catalysed by uroporphyrinogen-III synthase: NTE_01010.
6) Uroporphyrinogen III <=> Precorrin 2. 2 S-Adenosyl-L-methionine + Uroporphyrinogen III <=> 2 S-Adenosyl-L-homocysteine + Precorrin 2 (R03194, EC 2.1.1.107). Catalysed by uroporphyrin-III C-methyltransferase: NTE_01011.
7) Precorrin 2 <=> Sirohydrochlorin. Precorrin 2 + NAD+ <=> Sirohydrochlorin + NADH + H+ (R03947, EC 1.3.1.76). Catalysed by precorrin-2 dehydrogenase: NTE_01383.
8) Sirohydrochlorin <=> Siroheme. Reaction R02864. No gene is listed for this step.

Tryptophan biosynthesis, chorismate => tryptophan (module M00023, partly present)
1) Chorismate <=> Anthranilate. Chorismate + Ammonia <=> Anthranilate + Pyruvate + H2O (R00985, EC 4.1.3.27). Catalysed by anthranilate synthase component I: NTE_01784; anthranilate synthase component II: NTE_01906. Alternatively: Chorismate + L-Glutamine <=> Anthranilate + Pyruvate + L-Glutamate (R00986, EC 4.1.3.27). Catalysed by anthranilate synthase component I: NTE_01784; anthranilate synthase component II: NTE_01906.
2) Anthranilate <=> N-(5-Phospho-D-ribosyl)anthranilate. N-(5-Phospho-D-ribosyl)anthranilate + Diphosphate <=> Anthranilate + 5-Phospho-alpha-D-ribose 1-diphosphate (R01073, EC 2.4.2.18). Catalysed by anthranilate phosphoribosyltransferase: NTE_01907.
3) N-(5-Phospho-D-ribosyl)anthranilate <=> 1-(2-Carboxyphenylamino)-1-deoxy-D-ribulose 5-phosphate. Reaction R03509. No gene is listed for this step.
4) 1-(2-Carboxyphenylamino)-1-deoxy-D-ribulose 5-phosphate <=> Indoleglycerol phosphate. 1-(2-Carboxyphenylamino)-1-deoxy-D-ribulose 5-phosphate <=> Indoleglycerol phosphate + CO2 + H2O (R03508, EC 4.1.1.48). Catalysed by indole-3-glycerol phosphate synthase: NTE_01914.
5) Indoleglycerol phosphate <=> L-Tryptophan. L-Serine + Indoleglycerol phosphate <=> L-Tryptophan + D-Glyceraldehyde 3-phosphate + H2O (R02722, EC 4.2.1.20). Catalysed by tryptophan synthase alpha chain: NTE_01912; tryptophan synthase beta chain: NTE_01913.

Ornithine-ammonia cycle (module M00978, partly present)
1) Ammonia <=> L-Glutamine. ATP + L-Glutamate + Ammonia <=> ADP + Orthophosphate + L-Glutamine (R00253, EC 6.3.1.2). Catalysed by glutamine synthetase: NTE_00424, NTE_02629.
2) L-Glutamine <=> Carbamoyl phosphate. 2 ATP + L-Glutamine + HCO3- + H2O <=> 2 ADP + Orthophosphate + L-Glutamate + Carbamoyl phosphate (R00575, EC 6.3.5.5). Catalysed by carbamoyl-phosphate synthase large subunit: NTE_02172; carbamoyl-phosphate synthase small subunit: NTE_02173.
3) Carbamoyl phosphate <=> L-Citrulline. Carbamoyl phosphate + L-Ornithine <=> Orthophosphate + L-Citrulline (R01398, EC 2.1.3.3). Catalysed by ornithine carbamoyltransferase: NTE_01293.
4) L-Citrulline <=> N-(L-Arginino)succinate. ATP + L-Citrulline + L-Aspartate <=> AMP + Diphosphate + N-(L-Arginino)succinate (R01954, EC 6.3.4.5). Catalysed by argininosuccinate synthase: NTE_00731.
5) N-(L-Arginino)succinate <=> L-Arginine. N-(L-Arginino)succinate <=> Fumarate + L-Arginine (R01086, EC 4.3.2.1). Catalysed by argininosuccinate lyase: NTE_01585.
6) L-Arginine <=> CO2 + Ammonia. Reaction R13308. No gene is listed for this step.

Shikimate pathway, phosphoenolpyruvate + erythrose-4P => chorismate (module M00022, partly present)
1) Phosphoenolpyruvate + D-Erythrose 4-phosphate <=> 2-Dehydro-3-deoxy-D-arabino-heptonate 7-phosphate. Reaction R01826. No gene is listed for this step.
2) 2-Dehydro-3-deoxy-D-arabino-heptonate 7-phosphate <=> 3-Dehydroquinate. Reaction R03083. No gene is listed for this step.
3) 3-Dehydroquinate <=> 3-Dehydroshikimate. 3-Dehydroquinate <=> 3-Dehydroshikimate + H2O (R03084, EC 4.2.1.10). Catalysed by 3-dehydroquinate dehydratase I: NTE_01955.
4) 3-Dehydroshikimate <=> Shikimate. Reaction R02413. No gene is listed for this step.
5) Shikimate <=> Shikimate 3-phosphate. ATP + Shikimate <=> ADP + Shikimate 3-phosphate (R02412, EC 2.7.1.71). Catalysed by shikimate kinase: NTE_01953.
6) Shikimate 3-phosphate <=> 5-O-(1-Carboxyvinyl)-3-phosphoshikimate. Phosphoenolpyruvate + Shikimate 3-phosphate <=> Orthophosphate + 5-O-(1-Carboxyvinyl)-3-phosphoshikimate (R03460, EC 2.5.1.19). Catalysed by 3-phosphoshikimate 1-carboxyvinyltransferase: NTE_01952.
7) 5-O-(1-Carboxyvinyl)-3-phosphoshikimate <=> Chorismate. 5-O-(1-Carboxyvinyl)-3-phosphoshikimate <=> Chorismate + Orthophosphate (R01714, EC 4.2.3.5). Catalysed by chorismate synthase: NTE_01951.

Glyoxylate cycle (module M00012, partly present)
1) Acetyl-CoA + Oxaloacetate <=> Citrate. Citrate + CoA <=> Acetyl-CoA + H2O + Oxaloacetate (R00351, EC 2.3.3.5). Catalysed by 2-methylcitrate synthase: NTE_02917.
2) Citrate <=> cis-Aconitate. Citrate <=> cis-Aconitate + H2O (R01325, EC 4.2.1.3). Catalysed by aconitate hydratase A / 2-methylisocitrate dehydratase: NTE_01231.
3) cis-Aconitate <=> Isocitrate. Isocitrate <=> cis-Aconitate + H2O (R01900, EC 4.2.1.3). Catalysed by aconitate hydratase A / 2-methylisocitrate dehydratase: NTE_01231.
4) Isocitrate <=> Glyoxylate. Reaction R00479. No gene is listed for this step.
5) Acetyl-CoA + Glyoxylate => (S)-Malate. Reaction R00472 or R00473 then R10612. No gene is listed for this step.
6) (S)-Malate <=> Oxaloacetate. (S)-Malate + NAD+ <=> Oxaloacetate + NADH + H+ (R00342, EC 1.1.1.37). Catalysed by malate dehydrogenase: NTE_02800.

Heme biosynthesis, archaea, siroheme => heme (module M00847, partly present)
1) Siroheme <=> 12,18-Didecarboxysiroheme. Siroheme <=> 12,18-Didecarboxysiroheme + 2 CO2 (R12000, EC 4.1.1.111). Catalysed by siroheme decarboxylase: NTE_01248.
2) 12,18-Didecarboxysiroheme <=> Fe-coproporphyrin III (R12001). Catalysed by Fe-coproporphyrin III synthase: NTE_01185, NTE_02247.
3) Fe-coproporphyrin III <=> Heme. Reaction R12002 or R11522. No gene is listed for this step.

Further reactions
L-Glutamate <=> L-Glutamyl-tRNA(Glu). tRNA(Glu) + L-Glutamate + ATP <=> L-Glutamyl-tRNA(Glu) + Diphosphate + AMP (R05578, EC 6.1.1.17). Catalysed by glutamyl-tRNA synthetase: NTE_02266.
2-Phosphoglycolate <=> Glycolate. 2-Phosphoglycolate + H2O <=> Glycolate + Orthophosphate (R01334, EC 3.1.3.18). Catalysed by phosphoglycolate phosphatase: NTE_03017.
Glyoxylate + L-Glutamate <=> 2-Oxoglutarate + Glycine. Glycine + 2-Oxoglutarate <=> Glyoxylate + L-Glutamate (R00372, EC 2.6.1.-). Catalysed by glyoxylate aminotransferase: NTE_00982.
Glycine <=> L-Serine. 5,10-Methylenetetrahydrofolate + Glycine + H2O <=> Tetrahydrofolate + L-Serine (R00945, EC 2.1.2.1). Catalysed by glycine hydroxymethyltransferase: NTE_03553.
Hydroxypyruvate <=> D-Glycerate. D-Glycerate + NAD+ <=> Hydroxypyruvate + NADH + H+ (R01388, EC 1.1.1.26). Catalysed by glyoxylate reductase: NTE_02310.
D-Ribulose 5-phosphate <=> L-3,4-Dihydroxybutan-2-one 4-phosphate. D-Ribulose 5-phosphate <=> L-3,4-Dihydroxybutan-2-one 4-phosphate + Formate (R07281, EC 4.1.99.12). Catalysed by 3,4-dihydroxy 2-butanone 4-phosphate synthase: NTE_03549.
5-Amino-6-(1-D-ribitylamino)uracil + L-3,4-Dihydroxybutan-2-one 4-phosphate <=> 6,7-Dimethyl-8-(D-ribityl)lumazine. 5-Amino-6-(1-D-ribitylamino)uracil + L-3,4-Dihydroxybutan-2-one 4-phosphate <=> 6,7-Dimethyl-8-(D-ribityl)lumazine + 2 H2O + Orthophosphate (R04457, EC 2.5.1.78). Catalysed by 6,7-dimethyl-8-ribityllumazine synthase: NTE_03548.
6,7-Dimethyl-8-(D-ribityl)lumazine <=> Riboflavin. 2 6,7-Dimethyl-8-(D-ribityl)lumazine <=> Riboflavin + 5-Amino-6-(1-D-ribitylamino)uracil (R00066, EC 2.5.1.9). Catalysed by riboflavin synthase: NTE_03551.
FMN <=> FAD. ATP + FMN <=> Diphosphate + FAD (R00161, EC 2.7.7.2). Catalysed by FAD synthetase: NTE_01636.
1,4-Dihydroxy-2-naphthoate + all-trans-Polyprenyl diphosphate <=> Demethylmenaquinol. all-trans-Polyprenyl diphosphate + 1,4-Dihydroxy-2-naphthoate <=> Demethylmenaquinol + Diphosphate + CO2 (R10757, EC 2.5.1.74). Catalysed by 1,4-dihydroxy-2-naphthoate polyprenyltransferase: NTE_01973.
Demethylmenaquinol <=> Menaquinol. Demethylmenaquinol + S-Adenosyl-L-methionine <=> Menaquinol + S-Adenosyl-L-homocysteine (R09736, EC 2.1.1.163). Catalysed by demethylmenaquinone methyltransferase / 2-methoxy-6-polyprenyl-1,4-benzoquinol methylase: NTE_02281, NTE_02923.
4-Hydroxy-3-polyprenylbenzoate <=> 2-Polyprenylphenol. 2-Polyprenylphenol + CO2 <=> 4-Hydroxy-3-polyprenylbenzoate (R04985, EC 4.1.1.98). Catalysed by 4-hydroxy-3-polyprenylbenzoate decarboxylase: NTE_00786; flavin prenyltransferase: NTE_00635.
2-Methoxy-6-all-trans-polyprenyl-1,4-benzoquinol <=> 5-Methoxy-2-methyl-3-(all-trans-polyprenyl)benzene-1,4-diol. S-Adenosyl-L-methionine + 2-Methoxy-6-all-trans-polyprenyl-1,4-benzoquinol <=> S-Adenosyl-L-homocysteine + 5-Methoxy-2-methyl-3-(all-trans-polyprenyl)benzene-1,4-diol (R09737, EC 2.1.1.201). Catalysed by demethylmenaquinone methyltransferase / 2-methoxy-6-polyprenyl-1,4-benzoquinol methylase: NTE_02281, NTE_02923.
3,4-Dihydroxy-L-phenylalanine <=> 4,5-seco-Dopa. 3,4-Dihydroxy-L-phenylalanine + Oxygen <=> 4,5-seco-Dopa (R08836, EC 1.13.11.-). Catalysed by 4,5-DOPA dioxygenase extradiol: NTE_02272.
D-Fructose 6-phosphate <=> D-Mannose 6-phosphate. D-Mannose 6-phosphate <=> D-Fructose 6-phosphate (R00772, EC 5.3.1.8). Catalysed by mannose-6-phosphate isomerase: NTE_00280, NTE_02478.
D-Mannose 6-phosphate <=> D-Mannose 1-phosphate (R01818, EC 5.4.2.8). Catalysed by phosphomannomutase / phosphoglucomutase: NTE_01223.
D-Mannose 1-phosphate <=> GDP-mannose. GTP + D-Mannose 1-phosphate <=> Diphosphate + GDP-mannose (R00885, EC 2.7.7.13). Catalysed by mannose-1-phosphate guanylyltransferase: NTE_01813, NTE_02041.
Indoleglycerol phosphate <=> Indole. Indoleglycerol phosphate <=> Indole + D-Glyceraldehyde 3-phosphate (R02340, EC 4.2.1.20). Catalysed by tryptophan synthase alpha chain: NTE_01912; tryptophan synthase beta chain: NTE_01913.
L-Methionine <=> S-Adenosyl-L-methionine. Orthophosphate + Diphosphate + S-Adenosyl-L-methionine <=> ATP + L-Methionine + H2O (R00177, EC 2.5.1.6). Catalysed by S-adenosylmethionine synthetase: NTE_01726.
meso-2,6-Diaminoheptanedioate <=> L-Lysine. meso-2,6-Diaminoheptanedioate <=> L-Lysine + CO2 (R00451, EC 4.1.1.20). Catalysed by diaminopimelate decarboxylase: NTE_03207.
3-Methyl-2-oxobutanoic acid <=> 2-Dehydropantoate. 5,10-Methylenetetrahydrofolate + 3-Methyl-2-oxobutanoic acid + H2O <=> Tetrahydrofolate + 2-Dehydropantoate (R01226, EC 2.1.2.11). Catalysed by 3-methyl-2-oxobutanoate hydroxymethyltransferase: NTE_02601.
